Degradation of aromatic compounds - Saprolegnia parasitica
KEGG pathway spar01220
Organism: Saprolegnia parasitica (Eukaryotes > Protists > Stramenopiles > Oomycetes)
Projected from a reference pathway through KEGG orthologs, so not all of it need apply to this organism.
Class: Pathway map

Microorganisms are known to be capable of degrading diverse chemical substances including man-made chemicals in the environment that are mostly aromatic compounds. This diagram illustrates combination patterns of reaction modules for biodegradation of aromatic compounds, consisting of three main types of ring dihydroxylation modules, followed by meta- or ortho-cleavage modules, together with an optional preprocessing module for converting methyl group to carboxyl group on the aromatic ring.

## Reactions
6-Hydroxyhexanoic acid => Adipate semialdehyde. 6-Hydroxyhexanoic acid + NADP+ <=> Adipate semialdehyde + NADPH + H+ (R05231, EC 1.1.1.2). Catalysed by alcohol dehydrogenase (NADP+): SPRG_00761, SPRG_01919, SPRG_06718.
1-Hydroxymethylnaphthalene => 1-Naphthaldehyde. 1-Hydroxymethylnaphthalene + NAD+ <=> 1-Naphthaldehyde + NADH + H+ (R06917, EC 1.1.1.1). Catalysed by S-(hydroxymethyl)glutathione dehydrogenase / alcohol dehydrogenase: SPRG_09764, SPRG_10938.
(2-Naphthyl)methanol => 2-Naphthaldehyde. (2-Naphthyl)methanol + NAD+ <=> 2-Naphthaldehyde + NADH + H+ (R06927, EC 1.1.1.1). Catalysed by S-(hydroxymethyl)glutathione dehydrogenase / alcohol dehydrogenase: SPRG_09764, SPRG_10938.
